One subsystem of AGORA2 Staphylococcus aureus subsp aureus EMRSA16, a genome-scale metabolic model of Staphylococcus aureus subsp aureus EMRSA16, version 2.01: 5 reactions and 7 genes.

reaction | equation | compartment | EC | gene rule | PMID
Acetoacetyl Coenzyme A:Acetate Coa-Transferase | Acetoacetate + ATP + CoA -> Acetoacetyl-CoA + AMP + Diphosphate | cytosol | 6.2.1.16 | unknown gene and (SIAG_RS06020 or SIAG_RS07705 or SIAG_RS05795) | -
2-Oxobutanoate formate lyase | 2-Oxobutanoate + CoA -> Formate + Propanoyl-CoA | cytosol | 2.3.1.54 | SIAG_RS05975 | -
Phosphate acetyltransferase | phosphate + Propanoyl-CoA -> CoA + Propanoyl phosphate | cytosol | 2.3.1.8 | SIAG_RS07770 | -
Propionate kinase | ADP + Propanoyl phosphate <-> ATP + Propionate | cytosol | 2.7.2.1 | SIAG_RS13315 | -
Acetate Coenzyme A Ligase (ADP-Forming) | ATP + CoA + Propionate -> ADP + phosphate + Propanoyl-CoA | cytosol | 6.2.1.13 | SIAG_RS13420 and unknown gene | -

Subsystem: Propanoate metabolism